Valine, leucine and isoleucine degradation in Alcanivorax dieselolei (strain DSM 16502 / CGMCC 1.3690 / B-5)
Subsystem of Path2Models BMID000000142444, a genome-scale metabolic model of Alcanivorax dieselolei (strain DSM 16502 / CGMCC 1.3690 / B-5). It holds 23 reactions and 32 genes.
The model assigns no subsystems; reactions are grouped by the KEGG pathway of their KEGG reaction, so a group may be only a fragment of its pathway. Arrows are two-way because the pipeline did not curate directions.

- acetoacetate + succinyl-CoA(5-) ⇌ acetoacetyl-CoA(4-) + succinate(2-) in the intracellular. succinyl-CoA:acetoacetate CoA-transferase (EC 2.8.3.5), encoded by B5T_00044. KEGG R00410.
- CoA + acetoacetyl-CoA(4-) ⇌ 2 acetyl-CoA(4-) in the intracellular. Acetyl-CoA:acetyl-CoA C-acetyltransferase (EC 2.3.1.16, 2.3.1.9), encoded by B5T_00675 or B5T_00698 or B5T_01459 or B5T_01614 or B5T_01684 or B5T_02068 or B5T_02906 or B5T_03038 or B5T_03372 or B5T_04210. KEGG R00238.
- acetoacetate + acetyl-CoA(4-) ⇌ (3S)-3-hydroxy-3-methylglutaryl-CoA(5-) in the intracellular. (S)-3-hydroxy-3-methylglutaryl-CoA acetoacetate-lyase (acetyl-CoA-forming) (EC 4.1.3.4), encoded by B5T_00093. KEGG R01360.
- H2O + 3-methylglutaconyl-CoA ⇌ (3S)-3-hydroxy-3-methylglutaryl-CoA(5-) in the intracellular. (S)-3-Hydroxy-3-methylglutaryl-CoA hydro-lyase (trans-3-methylglutaconyl-CoA-forming) (EC 4.2.1.18), encoded by B5T_02441. KEGG R02085.
- H(+) + ADP + phosphate + 3-methylglutaconyl-CoA ⇌ ATP + 3-methylbut-2-enoyl-CoA + bicarbonate in the intracellular. 3-Methylcrotonoyl-CoA:carbon-dioxide ligase (ADP-forming) (EC 6.4.1.4), encoded by B5T_02440 or B5T_02442. KEGG R04138.
- H2O + 3-methylbut-2-enoyl-CoA ⇌ 3-hydroxyisovaleryl-CoA in the intracellular. 3-Hydroxyisopentyl-CoA hydro-lyase (EC 4.2.1.17), encoded by B5T_01392 or B5T_01517 or B5T_02905 or B5T_03131. KEGG R04137.
- H(+) + isovaleryl-CoA + FAD ⇌ H(+) + FADH2 + 3-methylbut-2-enoyl-CoA in the intracellular. 3-methylbutanoyl-CoA:(acceptor) 2,3-oxidoreductase (EC 1.3.8.4, 1.3.8.7, 1.3.99.10, 1.3.99.3), encoded by B5T_02439. KEGG R04095.
- H2O + 2-methylbut-2-enoyl-CoA ⇌ (2S,3S)-3-hydroxy-2-methylbutanoyl-CoA(4-) in the intracellular. (2S,3S)-3-Hydroxy-2-methylbutanoyl-CoA hydro-liase (EC 4.2.1.17), encoded by B5T_01392 or B5T_01517 or B5T_02905 or B5T_03131. KEGG R04204.
- H(+) + NADH(2-) + 2-methylacetoacetyl-CoA(4-) ⇌ (2S,3S)-3-hydroxy-2-methylbutanoyl-CoA(4-) + NAD(+) in the intracellular. (2S,3S)-3-hydroxy-2-methylbutanoyl-CoA:NAD+ oxidoreductase (EC 1.1.1.178, 1.1.1.35), encoded by B5T_01517 or B5T_02905. KEGG R04203.
- H(+) + NADH(2-) + Enzyme N6-(lipoyl)lysine ⇌ dihydrolipoylprotein + NAD(+) in the intracellular. enzyme N6-(dihydrolipoyl)lysine:NAD+ oxidoreductase (EC 1.8.1.4), encoded by B5T_02681 or B5T_02682 or B5T_02683 or B5T_01832 or B5T_01833 or B5T_01834 or B5T_03458 or B5T_03459. KEGG R07618.
- dihydrolipoylprotein + 2-methylbutanoyl-CoA ⇌ CoA + [Dihydrolipoyllysine-residue (2-methylpropanoyl)transferase] S-(2-methylbutanoyl)dihydrolipoyllysine in the intracellular. (S)-2-methylbutanoyl-CoA:enzyme N6-(dihydrolipoyl)lysine S-(2-methylbutanoyl)transferase (EC 2.3.1.168), encoded by B5T_02681. KEGG R03174.
- H(+) + [Dihydrolipoyllysine-residue (2-methylpropanoyl)transferase] S-(2-methylbutanoyl)dihydrolipoyllysine + Thiamine diphosphate ⇌ 2-Methyl-1-hydroxybutyl-TPP + Enzyme N6-(lipoyl)lysine in the intracellular. R07604 (EC 1.2.4.4), encoded by B5T_02681. KEGG R07604.
- 2 H(+) + (S)-3-methyl-2-oxovalerate + Thiamine diphosphate ⇌ CO(2) + 2-Methyl-1-hydroxybutyl-TPP in the intracellular. R07603 (EC 1.2.4.4), encoded by B5T_02681. KEGG R07603.
- CoA + NAD(+) + (S)-methylmalonate semialdehyde ⇌ NADH(2-) + CO(2) + propionyl-CoA(4-) in the intracellular. (S)-Methylmalonate semialdehyde:NAD+ oxidoreductase (CoA-propanoylating) (EC 1.2.1.27), encoded by B5T_04300. KEGG R00935.
- H2O + (3R)-beta-leucine zwitterion + NAD(+) ⇌ H(+) + NADH(2-) + NH4(+) + 3-oxo-4-methylpentanoate in the intracellular. (3R)-beta-leucine:NAD+ oxidoreductase(deaminating) (EC 1.4.1.9), encoded by B5T_01835. KEGG R03960.
- H(+) + NADH(2-) + NH4(+) + 4-methyl-2-oxopentanoate ⇌ L-leucine zwitterion + H2O + NAD(+) in the intracellular. L-leucine:NAD+ oxidoreductase (deaminating) (EC 1.4.1.9), encoded by B5T_01835 or B5T_00643. KEGG R01088.
- 4-methyl-2-oxopentanoate + L-glutamate ⇌ L-leucine zwitterion + 2-oxoglutarate in the intracellular. L-Leucine:2-oxoglutarate aminotransferase (EC 2.6.1.42, 2.6.1.6, 2.6.1.67), encoded by B5T_00643 or B5T_01835. KEGG R01090.
- 3-methyl-2-oxobutanoate + L-glutamate ⇌ L-valine zwitterion + 2-oxoglutarate in the intracellular. L-Valine:2-oxoglutarate aminotransferase (EC 2.6.1.42, 2.6.1.6), encoded by B5T_00643 or B5T_01835 or B5T_02617. KEGG R01214.
- 2-oxoglutarate + L-isoleucine zwitterion ⇌ (S)-3-methyl-2-oxovalerate + L-glutamate in the intracellular. L-Isoleucine:2-oxoglutarate aminotransferase (EC 2.6.1.42, 2.6.1.67), encoded by B5T_00643 or B5T_01835. KEGG R02199.
- H2O + L-isoleucine zwitterion + dioxygen ⇌ NH4(+) + hydrogen peroxide + (S)-3-methyl-2-oxovalerate in the intracellular. L-Isoleucine:oxygen oxidoreductase (deaminating) (EC 1.4.3.2), encoded by B5T_00643. KEGG R02197.
- H(+) + NADH(2-) + NH4(+) + 3-methyl-2-oxobutanoate ⇌ L-valine zwitterion + H2O + NAD(+) in the intracellular. L-Valine:NAD+ oxidoreductase(deaminating) (EC 1.4.1.23, 1.4.1.9), encoded by B5T_01835 or B5T_00643 or B5T_02617. KEGG R01434.
- 3-hydroxy-2-isobutyrate + NAD(+) ⇌ H(+) + NADH(2-) + (S)-methylmalonate semialdehyde in the intracellular. 3-Hydroxy-2-methylpropanoate:NAD+ oxidoreductase (EC 1.1.1.31, 1.1.1.35), encoded by B5T_01517 or B5T_02905. KEGG R05066.
- H2O + methacrylyl-CoA ⇌ (S)-3-hydroxyisobutyryl-CoA in the intracellular. (S)-3-Hydroxyisobutyryl-CoA hydro-lyase (EC 4.2.1.17), encoded by B5T_01392 or B5T_01517 or B5T_02905 or B5T_03131. KEGG R04224.

Genes: B5T_02681, B5T_02682, B5T_02683, B5T_01832, B5T_01833, B5T_01834, B5T_03458, B5T_03459, B5T_00675, B5T_00698, B5T_01459, B5T_01614, B5T_01684, B5T_02068, B5T_02906, B5T_03038, B5T_03372, B5T_04210, B5T_00093, B5T_00044, B5T_01835, B5T_02441, B5T_02440, B5T_02442, B5T_01392, B5T_01517, B5T_02905, B5T_03131, B5T_02439, B5T_00643, B5T_02617, B5T_04300